One subsystem of 525368.3 (emmamglass/ProbioticsAndWomensHealth), a genome-scale metabolic model of Mycobacterium parascrofulaceum ATCC BAA-614: 13 reactions and 15 genes.
The model file names no subsystems; reactions are grouped by the subsystem or pathway that their identifiers have in BiGG, VMH, KEGG or MetaCyc, so a group may be only a fragment of its pathway.
The model names genes by KEGG entries, such as mmi:MMAR_1204. These are probably homologs, not this organism's own genes.

1. 5'-deoxy-5-fluorocytidine aminohydrolase, EC 3.5.4.5
   5'-Deoxy-5-fluorocytidine + H2O + H+ <=> Doxifluridine + NH3  (cytosol)
   Genes: mmi:MMAR_1204 or dau:Daud_2046

2. acetyl-CoA:acetylhydrazine N-acetyltransferase, EC 2.3.1.5
   Acetylhydrazine + Acetyl-CoA => Diacetylhydrazine + CoA  (cytosol)
   Genes: mit:OCO_05040

3. acetyl-CoA: isoniazid N-acetyltransferase, EC 2.3.1.5
   Isoniazid + Acetyl-CoA => N-Acetylisoniazid + CoA  (cytosol)
   Genes: mit:OCO_05040

4. 5'-deoxy-5-fluorouridine:phosphate deoxy-alpha-D-ribosyltransferase, EC 2.4.2.4
   5-FU + 5-Deoxyribose-1-phosphate => Phosphate + Doxifluridine  (cytosol)
   Genes: mav:MAV_4295

5. 5-fluorodeoxyuridine:phosphate deoxy-alpha-D-ribosyltransferase, EC 2.4.2.4
   deoxyribose-1-phosphate + 5-FU => Floxuridine + Phosphate  (cytosol)
   Genes: mav:MAV_4295

6. S-Adenosyl-L-methionine:thiopurine S-methyltransferase, EC 2.1.1.67
   Thiopurine + S-Adenosyl-L-methionine => Thiopurine S-methylether + S-Adenosyl-homocysteine + H+  (cytosol)
   Genes: lum:CNR27_07165

7. S-Adenosyl-L-Methionine:6-Thioguanosine Monophosphate S-Methyltransferase, EC 2.1.1.67
   S-Adenosyl-L-methionine + 6-Thioguanosine monophosphate <=> 6-Methylthioguanosine monophosphate + S-Adenosyl-homocysteine + H+  (cytosol)
   Genes: lum:CNR27_07165

8. S-Adenosyl-L-Methionine:6-Thioinosine 5'-Monophosphate S-Methyltransferase, EC 2.1.1.67
   S-Adenosyl-L-methionine + 6-Thioinosine 5'-monophosphate <=> 6-Methylthioinosine-5'-monophosphate + S-Adenosyl-homocysteine + H+  (cytosol)
   Genes: lum:CNR27_07165

9. 6-Methylthiopurine 5'-Monophosphate Ribonucleotide:Diphosphate Phospho-D-Ribosyltransferase, EC 2.4.2.8
   6-Methylmercaptopurine + PRPP <=> 6-Methylthioinosine-5'-monophosphate + PPi + H+  (cytosol)
   Genes: mxe:MYXE_04530 or mav:MAV_0532

10. 6-Thioinosine 5'-Monophosphate:Diphosphate Phospho-D-Ribosyltransferase, EC 2.4.2.8
   Mercaptopurine + PRPP <=> 6-Thioinosine 5'-monophosphate + PPi + H+  (cytosol)
   Genes: mxe:MYXE_04530 or mav:MAV_0532

11. 6-thioinosine 5'-monophosphate:NAD+ oxidoreductase, EC 1.1.1.205
   6-Thioinosine 5'-monophosphate + H2O + NAD <=> 6-Thioxanthine 5'-monophosphate + NADH + H+  (cytosol)
   Genes: cau:Caur_0616 or ndp:E2C04_13630 or mpa:MAP_4278 or mav:MAV_2872 or mpa:MAP_4279 or mpl:Mpal_2060 or mfv:Mfer_0194

12. 6-Thioxanthine 5'-Monophosphate:L-Glutamine Amido-Ligase (Amp-Forming), EC 6.3.5.2
   H2O + ATP + L-Glutamine + 6-Thioxanthine 5'-monophosphate <=> 6-Thioguanosine monophosphate + PPi + AMP + L-Glutamate + 3 H+  (cytosol)
   Genes: mpa:MAP_3489c

13. 6-Thioguanosine Monophosphate:Diphosphate Phospho-D-Ribosyltransferase, EC 2.4.2.8
   Thioguanine + PRPP <=> PPi + H+ + 6-Thioguanosine monophosphate  (cytosol)
   Genes: mxe:MYXE_04530 or mav:MAV_0532

Genes: cau:Caur_0616, ndp:E2C04_13630, mpa:MAP_4278, mav:MAV_2872, mpa:MAP_4279, mpl:Mpal_2060, mfv:Mfer_0194, mmi:MMAR_1204, dau:Daud_2046, mit:OCO_05040, mav:MAV_4295, mpa:MAP_3489c, lum:CNR27_07165, mxe:MYXE_04530, mav:MAV_0532

Subsystem: Drug metabolism - other enzymes